Gut microbiome atlas model msp_0546: Drug metabolism - other enzymes
Organism: [Clostridium] sp. CAG:245 & CIM:MAG 941 (metagenomic species pangenome msp_0546)
10 reactions.
The model file names no subsystems; reactions are grouped by the subsystem or pathway that their identifiers have in BiGG, VMH, KEGG or MetaCyc, so a group may be only a fragment of its pathway.

1. 5'-deoxy-5-fluorocytidine aminohydrolase (rxn11749), EC 3.5.4.5
   NH3 + Doxifluridine → H2O + H+ + 5'-Deoxy-5-fluorocytidine  (cytosol)

2. 5'-deoxy-5-fluorouridine:phosphate deoxy-alpha-D-ribosyltransferase (rxn11750), EC 2.4.2.4
   Phosphate + H+ + Doxifluridine ⇌ 5-FU + 5-Deoxyribose-1-phosphate  (cytosol)

3. 5-fluorouridine:phosphate alpha-D-ribosyltransferase (rxn11757), EC 2.4.2.3
   Ribose 1-phosphate + 5-FU ⇌ Phosphate + H+ + 5-Fluorouridine  (cytosol)

4. ATP:5-fluorouridine 5'-phosphotransferase (rxn11760), EC 2.7.1.48
   ATP + 5-Fluorouridine ⇌ ADP + 5-Fluorouridine monophosphate  (cytosol)

5. 5-fluorodeoxyuridine:phosphate deoxy-alpha-D-ribosyltransferase (rxn11758), EC 2.4.2.4
   deoxyribose-1-phosphate + 5-FU ⇌ Phosphate + H+ + Floxuridine  (cytosol)

6. ATP:5-fluorodeoxyuridine 5'-phosphotransferase (rxn11761), EC 2.7.1.21
   ATP + Floxuridine → ADP + 5-Fluorodeoxyuridine monophosphate  (cytosol)

7. 6-thioinosine 5'-monophosphate:diphosphate (rxn11765), EC 2.4.2.8
   PRPP + Mercaptopurine ⇌ PPi + 6-Thioinosine 5'-monophosphate  (cytosol)

8. 6-thioinosine 5'-monophosphate:NAD+ oxidoreductase (rxn11768), EC 1.1.1.205
   H2O + NAD + 6-Thioinosine 5'-monophosphate ⇌ NADH + H+ + 6-Thioxanthine 5'-monophosphate  (cytosol)

9. 6-methylthiopurine 5'-monophosphate ribonucleotide:diphosphate (rxn11766), EC 2.4.2.8
   PRPP + 6-Methylmercaptopurine → PPi + 6-Methylthioinosine-5'-monophosphate  (cytosol)

10. 6-thioguanosine monophosphate:diphosphate (rxn11773), EC 2.4.2.8
   PRPP + Thioguanine ⇌ PPi + 6-Thioguanosine monophosphate  (cytosol)